One subsystem of KBase model GCF_000020685.1, a genome-scale metabolic model of Deinococcus deserti VCD115: 32 reactions and 63 genes.
The model file names no subsystems; reactions are grouped by the subsystem or pathway that their identifiers have in BiGG, VMH, KEGG or MetaCyc, so a group may be only a fragment of its pathway.

- H2O [cytosol] + ATP [cytosol] + Cbl [extracellular space] → ADP [cytosol] + Phosphate [cytosol] + H+ [cytosol] + Cbl [cytosol]. Cob(1)alamin transport via ABC system (EC 3.6.3.33), encoded by DEIDE_RS15630 and DEIDE_RS01210.
- Phosphoenolpyruvate [cytosol] + GLUM [extracellular space] ⇌ Pyruvate [cytosol] + D-Glucosamine phosphate [cytosol]. D-glucosamine transport via PEP:Pyr PTS, encoded by DEIDE_RS11950.
- Phosphoenolpyruvate [cytosol] + D-Fructose [extracellular space] ⇌ Pyruvate [cytosol] + D-fructose-1-phosphate [cytosol]. D-fructose transport via PEP:Pyr PTS, encoded by DEIDE_RS11950 and DEIDE_RS11960.
- Phosphoenolpyruvate [cytosol] + D-Mannitol [extracellular space] ⇌ Pyruvate [cytosol] + D-mannitol-1-phosphate [cytosol]. mannitol transport via PEP:Pyr PTS, encoded by DEIDE_RS11950.
- Phosphoenolpyruvate [cytosol] + Maltose [extracellular space] ⇌ Pyruvate [cytosol] + maltose-6-phosphate [cytosol]. maltose transport via PEP:Pyr PTS, encoded by DEIDE_RS11950.
- Phosphoenolpyruvate [cytosol] + Sucrose [extracellular space] ⇌ Pyruvate [cytosol] + 6-Phosphosucrose [cytosol]. sucrose transport via PEP:Pyr PTS, encoded by DEIDE_RS11950.
- Phosphoenolpyruvate [cytosol] + Dulcose [extracellular space] ⇌ Pyruvate [cytosol] + Galactitol 1-phosphate [cytosol]. Galactitol transport via PEP:Pyr PTS, encoded by DEIDE_RS11950.
- Phosphoenolpyruvate [cytosol] + N-Acetyl-D-glucosamine [extracellular space] ⇌ Pyruvate [cytosol] + N-Acetyl-D-glucosamine 6-phosphate [cytosol]. N-Acetyl-D-glucosamine transport via PEP:Pyr PTS, encoded by DEIDE_RS11950.
- Phosphoenolpyruvate [cytosol] + Ursin [extracellular space] ⇌ Pyruvate [cytosol] + Arbutin-6P [cytosol]. arbutin transport via PEP:Pyr PTS, encoded by DEIDE_RS11950.
- Phosphoenolpyruvate [cytosol] + Sorbitol [extracellular space] ⇌ Pyruvate [cytosol] + Sorbitol 6-phosphate [cytosol]. D-sorbitol transport via PEP:Pyr PTS, encoded by DEIDE_RS11950.
- Phosphoenolpyruvate [cytosol] + D-Mannose [extracellular space] ⇌ Pyruvate [cytosol] + D-mannose-6-phosphate [cytosol]. D-mannose transport via PEP:Pyr PTS, encoded by DEIDE_RS11950.
- D-Glucose [extracellular space] + Phosphoenolpyruvate [cytosol] ⇌ Pyruvate [cytosol] + D-glucose-6-phosphate [cytosol]. D-glucose transport via PEP:Pyr PTS, encoded by DEIDE_RS11950.
- Phosphoenolpyruvate [cytosol] + TRHL [extracellular space] ⇌ Pyruvate [cytosol] + Trehalose 6-phosphate [cytosol]. trehalose transport via PEP:Pyr PTS, encoded by DEIDE_RS11950.
- H2O [cytosol] + ATP [cytosol] + Glycerol-3-phosphate [extracellular space] → ADP [cytosol] + Phosphate [cytosol] + H+ [cytosol] + Glycerol-3-phosphate [cytosol]. ATP phosphohydrolase (glycerol-3-phosphate-importing) (EC 3.6.3.20, 7.6.2.j), encoded by DEIDE_RS01405 and DEIDE_RS17045.
- H2O [cytosol] + ATP [cytosol] + L-Leucine [extracellular space] → ADP [cytosol] + Phosphate [cytosol] + H+ [cytosol] + L-Leucine [cytosol]. nonpolar-amino-acid-transporting ATPase (EC 3.6.3.22), encoded by (DEIDE_RS14835 and DEIDE_RS07285 and DEIDE_RS04070 and DEIDE_RS07025 and DEIDE_RS08345 and DEIDE_RS02750 and DEIDE_RS11775 and DEIDE_RS08540) or (DEIDE_RS11755 and DEIDE_RS08450 and DEIDE_RS08560 and DEIDE_RS04090 and DEIDE_RS09795 and DEIDE_RS07265) or (DEIDE_RS07035 and DEIDE_RS07275 and DEIDE_RS08355 and DEIDE_RS14840 and DEIDE_RS04080 and DEIDE_RS02735 and DEIDE_RS11765) or (DEIDE_RS02755 and DEIDE_RS07030 and DEIDE_RS04075 and DEIDE_RS11770 and DEIDE_RS08545 and DEIDE_RS08370 and DEIDE_RS07280 and DEIDE_RS08550) or (DEIDE_RS11760 and DEIDE_RS07040 and DEIDE_RS08555 and DEIDE_RS08360 and DEIDE_RS07270 and DEIDE_RS04085 and DEIDE_RS02740 and DEIDE_RS14845) or DEIDE_RS08350.
- H2O [cytosol] + ATP [cytosol] + L-Methionine [extracellular space] → ADP [cytosol] + Phosphate [cytosol] + L-Methionine [cytosol] + H+ [cytosol]. nonpolar-amino-acid-transporting ATPase (EC 3.6.3.22), encoded by DEIDE_RS12775 and DEIDE_RS12780.
- Succinate [extracellular space] + 2 H+ [extracellular space] ⇌ Succinate [cytosol] + 2 H+ [cytosol]. succinate transport via proton symport (2 H), encoded by DEIDE_RS11785.
- H2O [cytosol] + ATP [cytosol] + Spermidine [extracellular space] → ADP [cytosol] + Phosphate [cytosol] + H+ [cytosol] + Spermidine [cytosol]. spermidine transport via ABC system (EC 3.6.3.31), encoded by DEIDE_RS10935.
- H2O [cytosol] + ATP [cytosol] + D-Methionine [extracellular space] → ADP [cytosol] + Phosphate [cytosol] + H+ [cytosol] + D-Methionine [cytosol]. D-methionine transport via ABC system (EC 7.4.2.j), encoded by DEIDE_RS12775 and DEIDE_RS12780.
- H2O [cytosol] + ATP [cytosol] + Putrescine [extracellular space] → ADP [cytosol] + Phosphate [cytosol] + H+ [cytosol] + Putrescine [cytosol]. putrescine transport via ABC system (EC 3.6.3.31), encoded by DEIDE_RS10935.
- H2O [cytosol] + ATP [cytosol] + Amylotriose [extracellular space] → ADP [cytosol] + Phosphate [cytosol] + H+ [cytosol] + Amylotriose [cytosol]. ATP phosphohydrolase (disaccharide-importing) (EC 3.6.3.18), encoded by DEIDE_RS08290 and DEIDE_RS08295 and DEIDE_RS05450 and DEIDE_RS05445 and DEIDE_RS15725 and DEIDE_RS16705 and DEIDE_RS05455 and DEIDE_RS16700 and DEIDE_RS08300.
- 2 H+ [extracellular space] + Fumarate [extracellular space] ⇌ 2 H+ [cytosol] + Fumarate [cytosol]. Fumarate transport via proton symport (2 H), encoded by DEIDE_RS11785.
- H2O [cytosol] + ATP [cytosol] + Maltose [extracellular space] → ADP [cytosol] + Phosphate [cytosol] + H+ [cytosol] + Maltose [cytosol]. Maltose-ABC transport (EC 3.6.3.18, 3.6.3.19, 3.A.1.1.-), encoded by DEIDE_RS16700 and DEIDE_RS08290 and DEIDE_RS08295 and DEIDE_RS05445 and DEIDE_RS16705 and DEIDE_RS05450 and DEIDE_RS05455 and DEIDE_RS15725 and DEIDE_RS08300.
- H2O [cytosol] + ATP [cytosol] + BET [extracellular space] → ADP [cytosol] + Phosphate [cytosol] + H+ [cytosol] + BET [cytosol]. Glycine betaine transport via ABC system (EC 3.A.1.12.-), encoded by DEIDE_RS00095.
- 2 H+ [extracellular space] + L-Malate [extracellular space] ⇌ 2 H+ [cytosol] + L-Malate [cytosol]. Malate transport via proton symport (2 H), encoded by DEIDE_RS11785.
- H2O [cytosol] + ATP [cytosol] + L-Proline [extracellular space] → ADP [cytosol] + Phosphate [cytosol] + H+ [cytosol] + L-Proline [cytosol]. nonpolar-amino-acid-transporting ATPase (EC 3.6.3.22), encoded by DEIDE_RS00095.
- H2O [cytosol] + ATP [cytosol] + D-Ribose [extracellular space] → ADP [cytosol] + Phosphate [cytosol] + H+ [cytosol] + D-Ribose [cytosol]. monosaccharide-transporting ATPase (EC 3.6.3.17), encoded by DEIDE_RS17670 and DEIDE_RS17665 and DEIDE_RS17680 and DEIDE_RS17675.
- H2O [cytosol] + ATP [cytosol] + Maltohexaose [extracellular space] → ADP [cytosol] + Phosphate [cytosol] + H+ [cytosol] + Maltohexaose [cytosol]. maltohexaose transport via ABC system, encoded by (DEIDE_RS05450 and DEIDE_RS08295 and DEIDE_RS16700) or (DEIDE_RS05445 and DEIDE_RS08300) or (DEIDE_RS05455 and DEIDE_RS16705 and DEIDE_RS08290 and DEIDE_RS15725).
- H2O [cytosol] + ATP [cytosol] + L-Isoleucine [extracellular space] → ADP [cytosol] + Phosphate [cytosol] + H+ [cytosol] + L-Isoleucine [cytosol]. nonpolar-amino-acid-transporting ATPase (EC 3.6.3.22), encoded by (DEIDE_RS14835 and DEIDE_RS07285 and DEIDE_RS04070 and DEIDE_RS07025 and DEIDE_RS08345 and DEIDE_RS02750 and DEIDE_RS11775 and DEIDE_RS08540) or (DEIDE_RS11755 and DEIDE_RS08450 and DEIDE_RS08560 and DEIDE_RS04090 and DEIDE_RS09795 and DEIDE_RS07265) or (DEIDE_RS07035 and DEIDE_RS07275 and DEIDE_RS08355 and DEIDE_RS14840 and DEIDE_RS04080 and DEIDE_RS02735 and DEIDE_RS11765) or (DEIDE_RS02755 and DEIDE_RS07030 and DEIDE_RS04075 and DEIDE_RS11770 and DEIDE_RS08545 and DEIDE_RS08370 and DEIDE_RS07280 and DEIDE_RS08550) or (DEIDE_RS11760 and DEIDE_RS07040 and DEIDE_RS08555 and DEIDE_RS08360 and DEIDE_RS04085 and DEIDE_RS07270 and DEIDE_RS02740 and DEIDE_RS14845).
- L-Aspartate [extracellular space] + 2 H+ [extracellular space] ⇌ L-Aspartate [cytosol] + 2 H+ [cytosol]. Aspartate transport via proton symport (2 H), encoded by DEIDE_RS11785.
- H2O [cytosol] + ATP [cytosol] + L-Valine [extracellular space] → ADP [cytosol] + Phosphate [cytosol] + H+ [cytosol] + L-Valine [cytosol]. nonpolar-amino-acid-transporting ATPase (EC 3.6.3.22), encoded by (DEIDE_RS14835 and DEIDE_RS07285 and DEIDE_RS04070 and DEIDE_RS07025 and DEIDE_RS08345 and DEIDE_RS02750 and DEIDE_RS11775 and DEIDE_RS08540) or (DEIDE_RS11755 and DEIDE_RS08450 and DEIDE_RS08560 and DEIDE_RS04090 and DEIDE_RS09795 and DEIDE_RS07265) or (DEIDE_RS07035 and DEIDE_RS07275 and DEIDE_RS08355 and DEIDE_RS14840 and DEIDE_RS02735 and DEIDE_RS04080 and DEIDE_RS11765) or (DEIDE_RS02755 and DEIDE_RS07030 and DEIDE_RS04075 and DEIDE_RS11770 and DEIDE_RS08545 and DEIDE_RS08370 and DEIDE_RS08550 and DEIDE_RS07280) or (DEIDE_RS11760 and DEIDE_RS07040 and DEIDE_RS08555 and DEIDE_RS08360 and DEIDE_RS07270 and DEIDE_RS04085 and DEIDE_RS02740 and DEIDE_RS14845).
- H2O [cytosol] + ATP [cytosol] + Thiamin [extracellular space] → ADP [cytosol] + Phosphate [cytosol] + H+ [cytosol] + Thiamin [cytosol]. thiamine transport via ABC system (EC 7.6.2.p), encoded by DEIDE_RS09140.

Subsystem: Transport, Inner Membrane